24_shewanella_putrefaciens_gca_900457045 (hariszaf/metabolic_toy_model): Cysteine and methionine metabolism
Organism: an organism or community that the file does not name
21 reactions and 21 genes.
The model file names no subsystems; reactions are grouped by the subsystem or pathway that their identifiers have in BiGG, VMH, KEGG or MetaCyc, so a group may be only a fragment of its pathway.

- Acetyl-CoA + L-Serine → CoA + O-Acetyl-L-serine in the cytosol. acetyl-CoA:L-serine O-acetyltransferase (EC 2.3.1.30), encoded by ENSB:7M1wA6phvF2hwps.
- H2S + O-Acetyl-L-serine → Acetate + L-Cysteine in the cytosol. O3-acetyl-L-serine:hydrogen-sulfide 2-amino-2-carboxyethyltransferase (EC 2.5.1.47, 2.5.1.65), encoded by ENSB:ixVvbYvqHZKfp3g or ENSB:48_PFJX4pBTeGzT.
- L-Cysteine + O-Acetyl-L-homoserine ⇌ Acetate + H+ + Cystathionine in the cytosol. O-Acetyl-L-homoserine succinate-lyase (adding cysteine) (EC 2.5.1.48), encoded by ENSB:i9z0DAlMKWsLp4N.
- H2S2O3 + O-Acetyl-L-serine ⇌ Acetate + H+ + S-sulfocysteine in the cytosol. O3-Acetyl-L-serine acetate-lyase (adding hydrogen sulfide) (EC 2.5.1.47, 2.5.1.48), encoded by ENSB:48_PFJX4pBTeGzT.
- L-Cysteine + O-Acetyl-L-homoserine ⇌ Acetate + H+ + (2R)-2-azaniumyl-4-{[(2R)-2-azaniumyl-2-carboxylatoethyl]sulfanyl}butanoate in the cytosol. RXN-721, encoded by ENSB:i9z0DAlMKWsLp4N.
- L-Cysteine + O-Succinyl-L-homoserine ⇌ Succinate + H+ + (2R)-2-azaniumyl-4-{[(2R)-2-azaniumyl-2-carboxylatoethyl]sulfanyl}butanoate in the cytosol. O-Succinyl-L-homoserine succinate-lyase (adding cysteine) (EC 2.5.1.48, 4.2.99.9), encoded by ENSB:i9z0DAlMKWsLp4N or ENSB:1qhKION6O5UoH7C.
- 2-Oxoglutarate + L-Cysteine ⇌ L-Glutamate + Mercaptopyruvate in the cytosol. L-Cysteine:2-oxoglutarate aminotransferase (EC 2.6.1.1, 2.6.1.3), encoded by ENSB:4moNPRX2FoWt7A8 or ENSB:j1c3an5XKNOrg9C or ENSB:rwYTk5FeHgtWduT.
- H2O + S-Adenosyl-homocysteine ⇌ Adenine + S-Ribosylhomocysteine in the cytosol. S-Adenosyl-L-homocysteine homocysteinylribohydrolase (EC 3.2.2.9), encoded by ENSB:AyhY9CqcdD6dS5l.
- H2O + 5-Methylthioadenosine ⇌ Adenine + 5-Methylthio-D-ribose in the cytosol. Methylthioadenosine methylthioribohydrolase (EC 3.2.2.16, 3.2.2.9), encoded by ENSB:AyhY9CqcdD6dS5l and ENSB:AyhY9CqcdD6dS5l.
- H2S + O-Acetyl-L-homoserine → Acetate + Homocysteine in the cytosol. O-acetyl-L-homoserine:hydrogen sulfide S-(3-amino-3-carboxypropyl)transferase (EC 2.5.1.49, 4.2.99.10), encoded by ENSB:1qhKION6O5UoH7C.
- Homocysteine + 5-Methyltetrahydropteroyltri-L-glutamate ⇌ L-Methionine + Tetrahydropteroyltri-L-glutamate in the cytosol. 5-Methyltetrahydropteroyltri-L-glutamate:L-homocysteine S-methyltransferase (EC 2.1.1.14), encoded by ENSB:U-2RSCrrR4dxvv3 or ENSB:LBEvcOSEhNKCW3B.
- H2O + ATP + L-Methionine → Phosphate + PPi + S-Adenosyl-L-methionine + H+ in the cytosol. ATP:L-methionine S-adenosyltransferase (EC 2.5.1.6), encoded by ENSB:RAbS0j_v7-f8_F4.
- S-Adenosyl-L-methionine + H+ → CO2 + S-Adenosylmethioninamine in the cytosol. S-adenosyl-L-methionine carboxy-lyase [(5-deoxy-5-adenosyl)(3-aminopropyl)methylsulfonium-forming] (EC 4.1.1.50), encoded by ENSB:OV7Nr9w8K5Qta_r.
- Putrescine + S-Adenosylmethioninamine → H+ + 5-Methylthioadenosine + Spermidine in the cytosol. S-Adenosylmethioninamine:putrescine 3-aminopropyltransferase (EC 2.5.1.16), encoded by ENSB:QSmVw4EO2BkM7Uv or ENSB:rP6MKjgHladzeMZ.
- H2O + L-Methionine + trdox ⇌ L-Methionine S-oxide + trdrd in the cytosol. L-methionine:oxidized-thioredoxin S-oxidoreductase (EC 1.8.4.13, 1.8.4.14), encoded by ENSB:RpU8pxpZI4s5GIZ or ENSB:_QdeO-VB8Y5OrCW or ENSB:5MCTHsV0iJZoQ0I.
- H2S2O3 + O-Acetyl-L-homoserine + trdrd → Acetate + H+ + Sulfite + Homocysteine + trdox in the cytosol. O-acetyl-L-homoserine acetate-lyase (L-homocysteine forming), encoded by ENSB:1qhKION6O5UoH7C.
- Homocysteine + 5-Methyltetrahydrofolate ⇌ L-Methionine + Tetrahydrofolate in the cytosol. 5-Methyltetrahydrofolate:L-homocysteine S-methyltransferase (EC 2.1.1.13), encoded by ENSB:jzSCkUf7zIbV8wj.
- H2O + L-Methionine ⇌ NH3 + 2-Oxobutyrate + MTTL in the cytosol. L-methionine methanethiol-lyase (deaminating;2-oxobutanoate-forming) (EC 4.4.1.11), encoded by ENSB:g1hPX1JnFyeqP0x.
- Succinyl-CoA + L-Homoserine → CoA + O-Succinyl-L-homoserine in the cytosol. Succinyl-CoA:L-homoserine O-succinyltransferase (EC 2.3.1.46), encoded by ENSB:AwsJvieqQkNvBPQ.
- H2S + O-Succinyl-L-homoserine → Succinate + Homocysteine in the cytosol. O4-succinyl-L-homoserine:hydrogen sulfide S-(3-amino-3-carboxypropyl)transferase (EC 2.5.1.-, 2.5.1.48), encoded by ENSB:i9z0DAlMKWsLp4N or ENSB:1qhKION6O5UoH7C.
- H2O + O-Succinyl-L-homoserine → NH3 + Succinate + H+ + 2-Oxobutyrate in the cytosol. O-Succinyl-L-homoserine succinate-lyase (deaminating; 2-oxobutanoate-forming) (EC 2.5.1.48, 4.3.1.-), encoded by ENSB:i9z0DAlMKWsLp4N.

Genes: ENSB:7M1wA6phvF2hwps, ENSB:AyhY9CqcdD6dS5l, ENSB:ixVvbYvqHZKfp3g, ENSB:48_PFJX4pBTeGzT, ENSB:i9z0DAlMKWsLp4N, ENSB:1qhKION6O5UoH7C, ENSB:U-2RSCrrR4dxvv3, ENSB:LBEvcOSEhNKCW3B, ENSB:RAbS0j_v7-f8_F4, ENSB:4moNPRX2FoWt7A8, ENSB:j1c3an5XKNOrg9C, ENSB:rwYTk5FeHgtWduT, ENSB:RpU8pxpZI4s5GIZ, ENSB:_QdeO-VB8Y5OrCW, ENSB:5MCTHsV0iJZoQ0I, ENSB:g1hPX1JnFyeqP0x, ENSB:jzSCkUf7zIbV8wj, ENSB:QSmVw4EO2BkM7Uv, ENSB:rP6MKjgHladzeMZ, ENSB:AwsJvieqQkNvBPQ, ENSB:OV7Nr9w8K5Qta_r